Fatty acid oxidation in Mycobacterium abscessus M115
Subsystem of AGORA2 Mycobacterium abscessus M115, a genome-scale metabolic model of Mycobacterium abscessus M115, version 2.01. It holds 9 reactions and 23 genes.
Reactions are grouped by the subsystem they have in other AGORA2 strains.

1. acetyl-CoA C-acyltransferase (butanoyl-CoA) (r), EC 2.3.1.16
   Acetyl-CoA + Butanoyl-CoA ⇌ 3-Oxohexanoyl-CoA + CoA  (cytoplasm)
   Genes: UUM_RS0106785 or UUM_RS0107385 or UUM_RS0120925 or UUM_RS0117595 or UUM_RS0112760 or UUM_RS0101005 or UUM_RS0115035 or UUM_RS0122810 or UUM_RS0106720 or UUM_RS0123490 or UUM_RS0117595 or UUM_RS0112760 or UUM_RS0101005 or UUM_RS0120925 or UUM_RS0104270 or UUM_RS0123490 or UUM_RS0107385
   MetaNetX MNXR343

2. acetyl-CoA C-acyltransferase (hexanoyl-CoA) (r), EC 2.3.1.16
   Acetyl-CoA + Hexanoyl-CoA (n-C6:0CoA) ⇌ 3-Oxooctanoyl-CoA + CoA  (cytoplasm)
   Genes: UUM_RS0106785 or UUM_RS0107385 or UUM_RS0117595 or UUM_RS0112760 or UUM_RS0115035 or UUM_RS0101005 or UUM_RS0120925 or UUM_RS0106720 or UUM_RS0122810 or UUM_RS0123490
   MetaNetX MNXR344

3. acetyl-CoA C-acyltransferase (octanoyl-CoA) (r), EC 2.3.1.16
   Acetyl-CoA + Octanoyl-CoA (n-C8:0CoA) ⇌ 3-Oxodecanoyl-CoA + CoA  (cytoplasm)
   Genes: UUM_RS0106785 or UUM_RS0117595 or UUM_RS0112760 or UUM_RS0101005 or UUM_RS0115035 or UUM_RS0120925 or UUM_RS0107385 or UUM_RS0123490 or UUM_RS0106720 or UUM_RS0122810
   MetaNetX MNXR345

4. acetyl-CoA C-acyltransferase (decanoyl-CoA) (r), EC 2.3.1.16
   Acetyl-CoA + Decanoyl-CoA (n-C10:0CoA) ⇌ 3-Oxododecanoyl-CoA + CoA  (cytoplasm)
   Genes: UUM_RS0106785 or UUM_RS0107385 or UUM_RS0120925 or UUM_RS0117595 or UUM_RS0112760 or UUM_RS0101005 or UUM_RS0115035 or UUM_RS0122810 or UUM_RS0106720 or UUM_RS0123490
   MetaNetX MNXR346

5. acetyl-CoA C-acyltransferase (dodecanoyl-CoA) (r), EC 2.3.1.16
   Acetyl-CoA + Dodecanoyl-CoA (n-C12:0CoA) ⇌ 3-Oxotetradecanoyl-CoA + CoA  (cytoplasm)
   Genes: UUM_RS0106785 or UUM_RS0117595 or UUM_RS0112760 or UUM_RS0101005 or UUM_RS0115035 or UUM_RS0120925 or UUM_RS0107385 or UUM_RS0123490 or UUM_RS0106720 or UUM_RS0122810
   MetaNetX MNXR347

6. acetyl-CoA C-acyltransferase (tetradecanoyl-CoA) (r), EC 2.3.1.16
   Acetyl-CoA + Tetradecanoyl-CoA (n-C14:0CoA) ⇌ 3-oxopalmitoyl-CoA(4-) + CoA  (cytoplasm)
   Genes: UUM_RS0106785 or UUM_RS0123490 or UUM_RS0106720 or UUM_RS0122810 or UUM_RS0115035 or UUM_RS0101005 or UUM_RS0117595 or UUM_RS0112760 or UUM_RS0120925 or UUM_RS0107385
   MetaNetX MNXR348

7. Acetyl Coenzyme A Carboxylase, EC 6.4.1.2
   Acetyl-CoA + ATP + Bicarbonate → ADP + H+ + Malonyl-CoA + phosphate  (cytoplasm)
   Genes: UUM_RS0122210
   Rhea 11311; KEGG R00742; MetaNetX MNXR95219

8. Malonyl Coenzyme A-Acp Transacylase, EC 2.3.1.85
   acyl carrier protein + Malonyl-CoA ⇌ CoA + Malonyl-[acyl-carrier protein]  (cytoplasm)
   Genes: UUM_RS0118430 or UUM_RS0118555 or UUM_RS0109585 or UUM_RS0117955 or UUM_RS0114960
   MetaNetX MNXR35619

9. Acetyl Coenzyme A Acp Transacylase, EC 2.3.1.38
   acyl carrier protein + Acetyl-CoA ⇌ Acetyl-ACP + CoA  (cytoplasm)
   Genes: (UUM_RS0118185 or UUM_RS0121200) and (UUM_RS0114970 or UUM_RS0118585 or UUM_RS0118575 or UUM_RS0100230)
   MetaNetX MNXR35617

Genes: UUM_RS0106785, UUM_RS0107385, UUM_RS0120925, UUM_RS0117595, UUM_RS0112760, UUM_RS0101005, UUM_RS0115035, UUM_RS0122810, UUM_RS0106720, UUM_RS0123490, UUM_RS0104270, UUM_RS0122210, UUM_RS0118185, UUM_RS0121200, UUM_RS0114970, UUM_RS0118585, UUM_RS0118575, UUM_RS0100230, UUM_RS0118430, UUM_RS0118555, UUM_RS0109585, UUM_RS0117955, UUM_RS0114960